Pathway: Biosynthesis of amino acids - Chlamydia pecorum E58
KEGG pathway cpm01230
Organism: Chlamydia pecorum E58 (Prokaryotes > Bacteria > Chlamydiota > Chlamydia)
Genes are placed on KEGG's reference pathway by orthology. The organism may not use every step.
Class: Pathway map

Shikimate pathway, phosphoenolpyruvate + erythrose-4P => chorismate (module M00022, complete in this genome)
(1) Phosphoenolpyruvate + D-Erythrose 4-phosphate => 2-Dehydro-3-deoxy-D-arabino-heptonate 7-phosphate. Phosphoenolpyruvate + D-Erythrose 4-phosphate + H2O <=> 2-Dehydro-3-deoxy-D-arabino-heptonate 7-phosphate + Orthophosphate (R01826, EC 2.5.1.54). Catalysed by 3-deoxy-7-phosphoheptulonate synthase: aroF (G5S_0589).
(2) 2-Dehydro-3-deoxy-D-arabino-heptonate 7-phosphate => 3-Dehydroquinate. 2-Dehydro-3-deoxy-D-arabino-heptonate 7-phosphate <=> 3-Dehydroquinate + Orthophosphate (R03083, EC 4.2.3.4). Catalysed by 3-dehydroquinate synthase: aroB (G5S_1106).
(3) 3-Dehydroquinate => 3-Dehydroshikimate. 3-Dehydroquinate <=> 3-Dehydroshikimate + H2O (R03084, EC 4.2.1.10). Catalysed by 3-dehydroquinate dehydratase / shikimate dehydrogenase: aroE (G5S_1107).
(4) 3-Dehydroshikimate => Shikimate. Shikimate + NADP+ <=> 3-Dehydroshikimate + NADPH + H+ (R02413, EC 1.1.1.25). Catalysed by 3-dehydroquinate dehydratase / shikimate dehydrogenase: aroE.
(5) Shikimate => Shikimate 3-phosphate. ATP + Shikimate <=> ADP + Shikimate 3-phosphate (R02412, EC 2.7.1.71). Catalysed by shikimate kinase: G5S_1104.
(6) Shikimate 3-phosphate => 5-O-(1-Carboxyvinyl)-3-phosphoshikimate. Phosphoenolpyruvate + Shikimate 3-phosphate <=> Orthophosphate + 5-O-(1-Carboxyvinyl)-3-phosphoshikimate (R03460, EC 2.5.1.19). Catalysed by 3-phosphoshikimate 1-carboxyvinyltransferase: aroA (G5S_1103).
(7) 5-O-(1-Carboxyvinyl)-3-phosphoshikimate => Chorismate. 5-O-(1-Carboxyvinyl)-3-phosphoshikimate <=> Chorismate + Orthophosphate (R01714, EC 4.2.3.5). Catalysed by chorismate synthase: aroC (G5S_1105).

Glycolysis, core module involving three-carbon compounds (module M00002, complete in this genome)
(1) Glycerone phosphate <=> D-Glyceraldehyde 3-phosphate. D-Glyceraldehyde 3-phosphate <=> Glycerone phosphate (R01015, EC 5.3.1.1). Catalysed by triosephosphate isomerase (TIM): tpiA (G5S_0651).
(2) D-Glyceraldehyde 3-phosphate <=> 3-Phospho-D-glyceroyl phosphate. D-Glyceraldehyde 3-phosphate + Orthophosphate + NAD+ <=> 3-Phospho-D-glyceroyl phosphate + NADH + H+ (R01061, EC 1.2.1.12). Catalysed by glyceraldehyde 3-phosphate dehydrogenase (phosphorylating): gap (G5S_0421).
(3) 3-Phospho-D-glyceroyl phosphate <=> 3-Phospho-D-glycerate. ATP + 3-Phospho-D-glycerate <=> ADP + 3-Phospho-D-glyceroyl phosphate (R01512, EC 2.7.2.3). Catalysed by phosphoglycerate kinase: pgk (G5S_0368).
(4) 3-Phospho-D-glycerate <=> 2-Phospho-D-glycerate. 2-Phospho-D-glycerate <=> 3-Phospho-D-glycerate (R01518, EC 5.4.2.11). Catalysed by 2,3-bisphosphoglycerate-dependent phosphoglycerate mutase: pgm (G5S_0179).
(5) 2-Phospho-D-glycerate <=> Phosphoenolpyruvate. 2-Phospho-D-glycerate <=> Phosphoenolpyruvate + H2O (R00658, EC 4.2.1.11). Catalysed by enolase 1/2/3: eno (G5S_0242).
(6) Phosphoenolpyruvate => Pyruvate. ATP + Pyruvate <=> ADP + Phosphoenolpyruvate (R00200, EC 2.7.1.40). Catalysed by pyruvate kinase: pyk (G5S_1050).

Pentose phosphate pathway, non-oxidative phase, fructose-6P => ribose-5P (module M00007, complete in this genome)
(1) D-Fructose 6-phosphate + D-Glyceraldehyde 3-phosphate <=> D-Erythrose 4-phosphate + D-Xylulose 5-phosphate (R01067, EC 2.2.1.1). Catalysed by transketolase: tkt (G5S_0140).
(2) D-Erythrose 4-phosphate + D-Fructose 6-phosphate <=> Sedoheptulose 7-phosphate + D-Glyceraldehyde 3-phosphate. Sedoheptulose 7-phosphate + D-Glyceraldehyde 3-phosphate <=> D-Erythrose 4-phosphate + D-Fructose 6-phosphate (R08575, EC 2.2.1.2). Catalysed by transaldolase: tal (G5S_1064).
(3) Sedoheptulose 7-phosphate + D-Glyceraldehyde 3-phosphate <=> D-Ribose 5-phosphate + D-Xylulose 5-phosphate (R01641, EC 2.2.1.1). Catalysed by transketolase: tkt.
(4) D-Xylulose 5-phosphate <=> D-Ribulose 5-phosphate. D-Ribulose 5-phosphate <=> D-Xylulose 5-phosphate (R01529, EC 5.1.3.1). Catalysed by ribulose-phosphate 3-epimerase: rpe (G5S_0954).
(5) D-Ribulose 5-phosphate <=> D-Ribose 5-phosphate. D-Ribose 5-phosphate <=> D-Ribulose 5-phosphate (R01056, EC 5.3.1.6). Catalysed by ribose 5-phosphate isomerase A: rpiA (G5S_1011).

Lysine biosynthesis, DAP aminotransferase pathway, aspartate => lysine (module M00527, partly present)
(1) L-Aspartate => 4-Phospho-L-aspartate. ATP + L-Aspartate <=> ADP + 4-Phospho-L-aspartate (R00480, EC 2.7.2.4). Catalysed by aspartate kinase: lysC (G5S_1094).
(2) 4-Phospho-L-aspartate => L-Aspartate 4-semialdehyde. L-Aspartate 4-semialdehyde + Orthophosphate + NADP+ <=> 4-Phospho-L-aspartate + NADPH + H+ (R02291, EC 1.2.1.11). Catalysed by aspartate-semialdehyde dehydrogenase: asd (G5S_1095).
(3) L-Aspartate 4-semialdehyde => (2S,4S)-4-Hydroxy-2,3,4,5-tetrahydrodipicolinate. L-Aspartate 4-semialdehyde + Pyruvate <=> (2S,4S)-4-Hydroxy-2,3,4,5-tetrahydrodipicolinate + H2O (R10147, EC 4.3.3.7). Catalysed by 4-hydroxy-tetrahydrodipicolinate synthase: dapA (G5S_1093).
(4) (2S,4S)-4-Hydroxy-2,3,4,5-tetrahydrodipicolinate => 2,3,4,5-Tetrahydrodipicolinate. 2,3,4,5-Tetrahydrodipicolinate + NAD+ + H2O <=> (2S,4S)-4-Hydroxy-2,3,4,5-tetrahydrodipicolinate + NADH + H+ (R04198, EC 1.17.1.8). Catalysed by 4-hydroxy-tetrahydrodipicolinate reductase: dapB (G5S_1096). Alternatively: 2,3,4,5-Tetrahydrodipicolinate + NADP+ + H2O <=> (2S,4S)-4-Hydroxy-2,3,4,5-tetrahydrodipicolinate + NADPH + H+ (R04199, EC 1.17.1.8). Catalysed by 4-hydroxy-tetrahydrodipicolinate reductase: dapB.
(5) 2,3,4,5-Tetrahydrodipicolinate => LL-2,6-Diaminoheptanedioate. LL-2,6-Diaminoheptanedioate + 2-Oxoglutarate <=> 2,3,4,5-Tetrahydrodipicolinate + L-Glutamate + H2O (R07613, EC 2.6.1.83). Catalysed by LL-diaminopimelate aminotransferase: G5S_0579.
(6) LL-2,6-Diaminoheptanedioate <=> meso-2,6-Diaminoheptanedioate (R02735, EC 5.1.1.7). Catalysed by diaminopimelate epimerase: dapF (G5S_0553).
(7) meso-2,6-Diaminoheptanedioate => L-Lysine. Reaction R00451. No gene is listed for this step.

Further reactions
  Anthranilate => N-(5-Phospho-D-ribosyl)anthranilate. N-(5-Phospho-D-ribosyl)anthranilate + Diphosphate <=> Anthranilate + 5-Phospho-alpha-D-ribose 1-diphosphate (R01073, EC 2.4.2.18). Catalysed by anthranilate phosphoribosyltransferase: trpD (G5S_1087).
  1-(2-Carboxyphenylamino)-1-deoxy-D-ribulose 5-phosphate => Indoleglycerol phosphate. 1-(2-Carboxyphenylamino)-1-deoxy-D-ribulose 5-phosphate <=> Indoleglycerol phosphate + CO2 + H2O (R03508, EC 4.1.1.48). Catalysed by indole-3-glycerol phosphate synthase: trpC (G5S_1086).
  Indoleglycerol phosphate => L-Tryptophan. L-Serine + Indoleglycerol phosphate <=> L-Tryptophan + D-Glyceraldehyde 3-phosphate + H2O (R02722, EC 4.2.1.20). Catalysed by tryptophan synthase alpha chain: trpA (G5S_1083); tryptophan synthase beta chain: trpB (G5S_1084).
  D-Fructose 6-phosphate <=> D-Fructose 1,6-bisphosphate. ATP + D-Fructose 6-phosphate <=> ADP + D-Fructose 1,6-bisphosphate (R00756, EC 2.7.1.11). Catalysed by 6-phosphofructokinase 1: G5S_0983.
  D-Fructose 1,6-bisphosphate <=> D-Glyceraldehyde 3-phosphate. D-Fructose 1,6-bisphosphate <=> Glycerone phosphate + D-Glyceraldehyde 3-phosphate (R01068, EC 4.1.2.13). Catalysed by fructose-bisphosphate aldolase, class I: G5S_0856.
  Phenylpyruvate => L-Phenylalanine. L-Phenylalanine + 2-Oxoglutarate <=> Phenylpyruvate + L-Glutamate (R00694, EC 2.6.1.1). Catalysed by aspartate aminotransferase: G5S_0303.
  3-(4-Hydroxyphenyl)pyruvate => L-Tyrosine. L-Tyrosine + 2-Oxoglutarate <=> 3-(4-Hydroxyphenyl)pyruvate + L-Glutamate (R00734, EC 2.6.1.1). Catalysed by aspartate aminotransferase: G5S_0303.
  D-Ribose 5-phosphate => 5-Phospho-alpha-D-ribose 1-diphosphate. ATP + D-Ribose 5-phosphate <=> AMP + 5-Phospho-alpha-D-ribose 1-diphosphate (R01049, EC 2.7.6.1). Catalysed by ribose-phosphate pyrophosphokinase: G5S_1081.
  L-Aspartate <=> Oxaloacetate. L-Aspartate + 2-Oxoglutarate <=> Oxaloacetate + L-Glutamate (R00355, EC 2.6.1.1). Catalysed by aspartate aminotransferase: G5S_0303.
  Glycine <=> L-Serine. 5,10-Methylenetetrahydrofolate + Glycine + H2O <=> Tetrahydrofolate + L-Serine (R00945, EC 2.1.2.1). Catalysed by glycine hydroxymethyltransferase: glyA (G5S_0551).

Modules complete in this genome
  Shikimate pathway, phosphoenolpyruvate + erythrose-4P => chorismate (M00022)
  Glycolysis, core module involving three-carbon compounds (M00002)
  PRPP biosynthesis, ribose-5P => PRPP (M00005)
  Pentose phosphate pathway, non-oxidative phase, fructose-6P => ribose-5P (M00007)
